One subsystem of L_lactis_310 (DriesClose/Validation-PaRMMoSaHN), a genome-scale metabolic model of an organism or community that the file does not name: 4 reactions and 1 gene.

reaction | equation | compartment | EC | gene rule | PMID
Acetate:CoA ligase (AMP-forming) | ATP + CoA + Acetate -> PPi + H+ + AMP + Acetyl-CoA | cytosol | 6.2.1.1 | - | -
ATP:acetate adenylyltransferase | ATP + Acetate -> PPi + Acetyl adenylate | cytosol | 6.2.1.1 | - | -
acetyl adenylate:CoA acetyltransferase | CoA + Acetyl adenylate -> H+ + AMP + Acetyl-CoA | cytosol | 6.2.1.1 | - | -
geranoyl-CoA:carbon-dioxide ligase (ADP-forming) | ATP + H2CO3 + Geranoyl-CoA <-> Phosphate + H+ + ADP + Isohexenyl-glutaconyl-CoA | cytosol | 6.4.1.5 | MAHDIM_04640 | -

Subsystem: cis-genanyl-CoA degradation